Retinol metabolism in Lacticaseibacillus rhamnosus
Subsystem of Lactobacillus rhamnosus strain 943_LRHA (Tjmoutinho/Lactobacillus), a genome-scale metabolic model of Lacticaseibacillus rhamnosus. It holds 4 reactions and 3 genes.
The model file names no subsystems; reactions are grouped by the subsystem or pathway that their identifiers have in BiGG, VMH, KEGG or MetaCyc, so a group may be only a fragment of its pathway.

1. Palmitoyl-CoA:retinol O-acyltransferase, EC 2.3.1.76
   Palmitoyl-CoA + Retinol <=> CoA + Retinol palmitate  (cytosol)
   Genes: 47715__SBML_DOTvSBML_DOT__peg_._2369

2. Acyl-CoA:retinol O-acyltransferase, EC 2.3.1.76
   Retinol + Acyl-CoA <=> CoA + H+ + Retinyl ester  (cytosol)
   Genes: 47715__SBML_DOTvSBML_DOT__peg_._2369

3. Retinol:NAD+ oxidoreductase, EC 1.1.1.1, 1.1.1.105
   NAD + Retinol <=> NADH + H+ + Retinal  (cytosol)
   Genes: 47715__SBML_DOTvSBML_DOT__peg_._1379 or 47715__SBML_DOTvSBML_DOT__peg_._2267

4. Palmitoyl-CoA:retinol O-acyltransferase, EC 2.3.1.76
   Palmitoyl-CoA + 11-cis-Retinol <=> CoA + 11-cis-Retinyl palmitate  (cytosol)
   Genes: 47715__SBML_DOTvSBML_DOT__peg_._2369

Genes: 47715__SBML_DOTvSBML_DOT__peg_._2369, 47715__SBML_DOTvSBML_DOT__peg_._1379, 47715__SBML_DOTvSBML_DOT__peg_._2267